Alternate Carbon and Nitrogen source, Dipeptide Metabolism in an organism or community that the file does not name
Subsystem of CL_bin_8_pep (JianfengLiu1/Biohydrogen_GEMs_iMeta), a genome-scale metabolic model of an organism or community that the file does not name. It holds 18 reactions and 2 genes.
The model file names no subsystems; reactions are grouped by the subsystem or pathway that their identifiers have in BiGG, VMH, KEGG or MetaCyc, so a group may be only a fragment of its pathway.

1. Aminopeptidase  Ala His
   L alaninylhistidine + H2O => L-Alanine + L-Histidine  (cytosol)
   Genes: CL_bin_8_GM001077

2. Aminopeptidase  Ala Leu
   L alaninylleucine + H2O => L-Alanine + L-Leucine  (cytosol)
   Genes: CL_bin_8_GM001077

3. Hydrolysis of Leucylleucine in the small intestine for cellular uptake, EC 3.4.13
   H2O + Leucylleucine <=> 2 L-Leucine  (cytosol)
   Genes: CL_bin_8_GM001077

4. Aminopeptidase  Ala Thr
   L alaninylthreonine + H2O => L-Alanine + L-Threonine  (cytosol)
   Genes: CL_bin_8_GM001077

5. Aminopeptidase  Ala Trp
   L alaninyltryptophan + H2O => L-Alanine + L-Tryptophan  (cytosol)
   Genes: CL_bin_8_GM001077

6. Aminopeptidase  Gly Gln
   L glycinylglutamine + H2O => L-Glutamine + Glycine  (cytosol)
   Genes: CL_bin_8_GM001077

7. Aminopeptidase  Gly Glu
   L glycinylglutamate + H2O => L-Glutamate + Glycine  (cytosol)
   Genes: CL_bin_8_GM001077

8. Aminopeptidase  Gly Met
   L Glycinylmethionine + H2O => Glycine + L-Methionine  (cytosol)
   Genes: CL_bin_8_GM001077

9. Aminopeptidase  Gly Ser
   L glycinylserine + H2O => Glycine + L-Serine  (cytosol)
   Genes: CL_bin_8_GM001077

10. Aminopeptidase  His Gly
   H2O + L histidinylglycine => Glycine + L-Histidine  (cytosol)
   Genes: CL_bin_8_GM001077

11. Aminopeptidase  His His
   H2O + L histidinylhistidine => 2 L-Histidine  (cytosol)
   Genes: CL_bin_8_GM001077

12. Beta Alaninamide amidohydrolase
   Beta Alaninamide + H2O => Beta-Alanine + Ammonium  (cytosol)
   Genes: CL_bin_8_GM001078

13. Beta alanine L alanine dipeptidase
   Beta alanylL alanine + H2O => D-Alanine + L-Alanine  (cytosol)
   Genes: CL_bin_8_GM001078

14. Beta alanine beta alanine dipeptidase
   Beta alanyl beta alanine + H2O => 2 D-Alanine  (cytosol)
   Genes: CL_bin_8_GM001078

15. Beta alanine L glycine dipeptidase
   Beta alanylL glycine + H2O => D-Alanine + Glycine  (cytosol)
   Genes: CL_bin_8_GM001078

16. Beta alanine L leucine dipeptidase
   Beta alanylL leucine + H2O => D-Alanine + L-Leucine  (cytosol)
   Genes: CL_bin_8_GM001078

17. Hydrolysis of glycylycine for uptake
   Glycylglycine + H2O => 2 Glycine  (cytosol)
   Genes: CL_bin_8_GM001077

18. Hydrolysis of glycylphenylalanine, EC 3.4.11.2
   Glycylphenylalanine + H2O => Glycine + L-Phenylalanine  (cytosol)
   Genes: CL_bin_8_GM001077